# Phenylalanine, tyrosine and tryptophan biosynthesis - Bradyrhizobium sp. ORS 285
KEGG pathway bro00400
Organism: Bradyrhizobium sp. ORS 285 (Prokaryotes > Bacteria > Alphaproteobacteria > Bradyrhizobium)
Genes are placed on KEGG's reference pathway by orthology. The organism may not use every step.
Class: Metabolism > Amino acid metabolism

Shikimate pathway, phosphoenolpyruvate + erythrose-4P => chorismate (module M00022, complete in this genome):
Step 1: Phosphoenolpyruvate + D-Erythrose 4-phosphate => 2-Dehydro-3-deoxy-D-arabino-heptonate 7-phosphate. Phosphoenolpyruvate + D-Erythrose 4-phosphate + H2O <=> 2-Dehydro-3-deoxy-D-arabino-heptonate 7-phosphate + Orthophosphate (R01826, EC 2.5.1.54). Catalysed by 3-deoxy-7-phosphoheptulonate synthase: aroG (BRAD285_3731), aroF (BRAD285_4503).
Step 2: 2-Dehydro-3-deoxy-D-arabino-heptonate 7-phosphate => 3-Dehydroquinate. 2-Dehydro-3-deoxy-D-arabino-heptonate 7-phosphate <=> 3-Dehydroquinate + Orthophosphate (R03083, EC 4.2.3.4). Catalysed by 3-dehydroquinate synthase: aroB (BRAD285_0078).
Step 3: 3-Dehydroquinate <=> 3-Dehydroshikimate. 3-Dehydroquinate <=> 3-Dehydroshikimate + H2O (R03084, EC 4.2.1.10). Catalysed by 3-dehydroquinate dehydratase II: aroQ (BRAD285_0885), BRAD285_3833, aroQ (BRAD285_3024).
Step 4: 3-Dehydroshikimate <=> Shikimate. Shikimate + NADP+ <=> 3-Dehydroshikimate + NADPH + H+ (R02413, EC 1.1.1.25). Catalysed by shikimate dehydrogenase: aroE (BRAD285_3018), aroE (BRAD285_5928).
Step 5: Shikimate => Shikimate 3-phosphate. ATP + Shikimate <=> ADP + Shikimate 3-phosphate (R02412, EC 2.7.1.71). Catalysed by shikimate kinase: aroK (BRAD285_0077).
Step 6: Shikimate 3-phosphate <=> 5-O-(1-Carboxyvinyl)-3-phosphoshikimate. Phosphoenolpyruvate + Shikimate 3-phosphate <=> Orthophosphate + 5-O-(1-Carboxyvinyl)-3-phosphoshikimate (R03460, EC 2.5.1.19). Catalysed by 3-phosphoshikimate 1-carboxyvinyltransferase: aroA (BRAD285_7365).
Step 7: 5-O-(1-Carboxyvinyl)-3-phosphoshikimate => Chorismate. 5-O-(1-Carboxyvinyl)-3-phosphoshikimate <=> Chorismate + Orthophosphate (R01714, EC 4.2.3.5). Catalysed by chorismate synthase: aroC (BRAD285_5102).

Tryptophan biosynthesis, chorismate => tryptophan (module M00023, complete in this genome):
Step 1: Chorismate => Anthranilate. Chorismate + Ammonia <=> Anthranilate + Pyruvate + H2O (R00985, EC 4.1.3.27). Catalysed by anthranilate synthase: trpE(G (BRAD285_5306). Alternatively: Chorismate + L-Glutamine <=> Anthranilate + Pyruvate + L-Glutamate (R00986, EC 4.1.3.27). Catalysed by anthranilate synthase: trpE(G.
Step 2: Anthranilate <=> N-(5-Phospho-D-ribosyl)anthranilate. N-(5-Phospho-D-ribosyl)anthranilate + Diphosphate <=> Anthranilate + 5-Phospho-alpha-D-ribose 1-diphosphate (R01073, EC 2.4.2.18). Catalysed by anthranilate phosphoribosyltransferase: trpD (BRAD285_3266).
Step 3: N-(5-Phospho-D-ribosyl)anthranilate <=> 1-(2-Carboxyphenylamino)-1-deoxy-D-ribulose 5-phosphate (R03509, EC 5.3.1.24). Catalysed by phosphoribosylanthranilate isomerase: trpF (BRAD285_7356).
Step 4: 1-(2-Carboxyphenylamino)-1-deoxy-D-ribulose 5-phosphate <=> Indoleglycerol phosphate. 1-(2-Carboxyphenylamino)-1-deoxy-D-ribulose 5-phosphate <=> Indoleglycerol phosphate + CO2 + H2O (R03508, EC 4.1.1.48). Catalysed by indole-3-glycerol phosphate synthase: trpC (BRAD285_3265).
Step 5: Indoleglycerol phosphate <=> L-Tryptophan. L-Serine + Indoleglycerol phosphate <=> L-Tryptophan + D-Glyceraldehyde 3-phosphate + H2O (R02722, EC 4.2.1.20). Catalysed by tryptophan synthase alpha chain: trpA (BRAD285_7353); tryptophan synthase beta chain: trpB (BRAD285_7355).

Phenylalanine biosynthesis, chorismate => phenylpyruvate => phenylalanine (module M00024, partly present):
Step 1: Chorismate <=> Prephenate. Reaction R01715. No gene is listed for this step.
Step 2: Prephenate => Phenylpyruvate. Prephenate <=> Phenylpyruvate + H2O + CO2 (R01373, EC 4.2.1.51, 4.2.1.91). Catalysed by cyclohexadienyl dehydratase: pheC (BRAD285_3567); prephenate dehydratase: pheA (BRAD285_0505).
Step 3: Phenylpyruvate <=> L-Phenylalanine. L-Phenylalanine + 2-Oxoglutarate <=> Phenylpyruvate + L-Glutamate (R00694, EC 2.6.1.1, 2.6.1.57, 2.6.1.9). Catalysed by aspartate aminotransferase: aatA (BRAD285_5938); histidinol-phosphate aminotransferase: BRAD285_2517, hisC (BRAD285_0318), hisC (BRAD285_6365); aromatic-amino-acid transaminase: tatA (BRAD285_3844).

Tyrosine biosynthesis, chorismate => HPP => tyrosine (module M00025, partly present):
Step 1: Chorismate <=> Prephenate. Reaction R01715. No gene is listed for this step.
Step 2: Prephenate <=> 3-(4-Hydroxyphenyl)pyruvate. Prephenate + NAD+ <=> 3-(4-Hydroxyphenyl)pyruvate + CO2 + NADH + H+ (R01728, EC 1.3.1.12). Catalysed by cyclohexadieny/prephenate dehydrogenase: tyrC (BRAD285_6366).
Step 3: 3-(4-Hydroxyphenyl)pyruvate <=> L-Tyrosine. L-Tyrosine + 2-Oxoglutarate <=> 3-(4-Hydroxyphenyl)pyruvate + L-Glutamate (R00734, EC 2.6.1.1, 2.6.1.57, 2.6.1.9). Catalysed by aspartate aminotransferase: aatA; histidinol-phosphate aminotransferase: BRAD285_2517, hisC; aromatic-amino-acid transaminase: tatA.

Tyrosine biosynthesis, chorismate => arogenate => tyrosine (module M00040, partly present):
Step 1: Chorismate <=> Prephenate. Reaction R01715. No gene is listed for this step.
Step 2: Prephenate => L-Arogenate. Oxaloacetate + L-Arogenate <=> L-Aspartate + Prephenate (R01731, EC 2.6.1.57). Catalysed by aromatic-amino-acid transaminase: tatA.
Step 3: L-Arogenate => L-Tyrosine. L-Arogenate + NAD+ <=> L-Tyrosine + CO2 + NADH + H+ (R00732, EC 1.3.1.43). Catalysed by cyclohexadieny/prephenate dehydrogenase: tyrC.

Further reactions:
L-Arogenate => L-Phenylalanine. L-Arogenate <=> L-Phenylalanine + H2O + CO2 (R00691, EC 4.2.1.51, 4.2.1.91). Catalysed by cyclohexadienyl dehydratase: pheC; prephenate dehydratase: pheA.
3-Dehydroshikimate => 3,4-Dihydroxybenzoate. 3-Dehydroshikimate <=> 3,4-Dihydroxybenzoate + H2O (R01627, EC 4.2.1.118). Catalysed by 3-dehydroshikimate dehydratase: BRAD285_1615.
Shikimate <=> 3-Dehydroshikimate. Shikimate + NAD+ <=> 3-Dehydroshikimate + NADH + H+ (R06847, EC 1.1.1.24). Catalysed by quinate/shikimate dehydrogenase (NAD+): aroE (BRAD285_1609), aroE (BRAD285_3019).
Indoleglycerol phosphate <=> Indole. Indoleglycerol phosphate <=> Indole + D-Glyceraldehyde 3-phosphate (R02340, EC 4.2.1.20). Catalysed by tryptophan synthase alpha chain: trpA; tryptophan synthase beta chain: trpB.
Indole => L-Tryptophan. L-Serine + Indole <=> L-Tryptophan + H2O (R00674, EC 4.2.1.20). Catalysed by tryptophan synthase alpha chain: trpA; tryptophan synthase beta chain: trpB.
Quinate <=> 3-Dehydroquinate. Quinate + NAD+ <=> 3-Dehydroquinate + NADH + H+ (R01872, EC 1.1.1.24). Catalysed by quinate/shikimate dehydrogenase (NAD+): aroE.

Modules complete in this genome:
Shikimate pathway, phosphoenolpyruvate + erythrose-4P => chorismate (M00022)
Tryptophan biosynthesis, chorismate => tryptophan (M00023)
